One subsystem of iCS382 (desmondlun/MOST), a genome-scale metabolic model of Toxoplasma gondii: 6 reactions.

Boundary reactions, cytosol, both ways: 4-aminobutanoate; formate; 3-acetamidopropanal.

Boundary reactions, mitochondrion, both ways: 5,10-methylenetetrahydrofolate.

Boundary reactions, cytosol, leaves the system: glycolaldehyde; 3,4-dihydroxy-L-phenylalanine.

Subsystem: Sink